Amino sugar and nucleotide sugar metabolism in Eggerthella sp. CAG:298
Subsystem of 1262876.0 (lanl/friendlyNets), a genome-scale metabolic model of Eggerthella sp. CAG:298. It holds 8 reactions and 5 genes.
The model file names no subsystems; reactions are grouped by the subsystem or pathway that their identifiers have in BiGG, VMH, KEGG or MetaCyc, so a group may be only a fragment of its pathway.

1. phosphoenolpyruvate:N-acetyl-D-mannosamine C-(1-carboxyvinyl)transferase (phosphate-hydrolysing, 2-carboxy-2-oxoethyl-forming) (rxn01316_c0), EC 2.5.1.56, 4.1.3.19
   N-Acetyl-D-mannosamine + H2O + Phosphoenolpyruvate => Neu5Ac + Phosphate  (cytosol)
   Genes: CDD59770.1

2. UDP-N-acetylmuramate:NADP+ oxidoreductase (rxn02285_c0), EC 1.1.1.158, 1.3.1.98
   NADP + UDP-MurNAc <=> UDP-N-acetylglucosamine enolpyruvate + NADPH + H+  (cytosol)
   Genes: CDD58723.1

3. Acetyl-CoA:D-glucosamine-1-phosphate N-acetyltransferase (rxn03638_c0), EC 2.3.1.157
   D-Glucosamine1-phosphate + Acetyl-CoA => N-Acetyl-D-glucosamine1-phosphate + CoA + H+  (cytosol)
   Genes: CDD60228.1 and CDD60228.1

4. UTP:N-acetyl-alpha-D-glucosamine-1-phosphate uridylyltransferase (rxn00293_c0), EC 2.7.7.23
   UTP + N-Acetyl-D-glucosamine1-phosphate => PPi + UDP-N-acetylglucosamine  (cytosol)
   Genes: CDD60228.1 and CDD60228.1

5. Phosphoenolpyruvate:UDP-N-acetyl-D-glucosamine 1-carboxyvinyl-transferase (rxn00461_c0), EC 2.5.1.7
   UDP-N-acetylglucosamine + Phosphoenolpyruvate => Phosphate + UDP-N-acetylglucosamine enolpyruvate  (cytosol)
   Genes: CDD57791.1

6. UDP-N-acetyl-D-glucosamine 4-epimerase (rxn00295_c0), EC 5.1.3.2, 5.1.3.7
   UDP-N-acetylglucosamine => UDP-N-acetyl-D-galactosamine  (cytosol)

7. UDP-N-acetyl-D-glucosamine 2-epimerase (rxn00297_c0), EC 5.1.3.14
   UDP-N-acetylglucosamine => UDP-N-acetyl-D-mannosamine  (cytosol)

8. D-Glucosamine 1-phosphate 1,6-phosphomutase (rxn01485_c0), EC 5.4.2.10
   D-Glucosamine1-phosphate <=> D-Glucosamine phosphate  (cytosol)
   Genes: CDD60219.1